4-oxopentanoate degradation in an organism or community that the file does not name
Subsystem of GCA_900447045.1 (dienerlab/2026_strain_course), a genome-scale metabolic model of an organism or community that the file does not name. It holds 30 reactions and 3 genes.

1. Succinyl-CoA:acetyl-CoA C-acyltransferase, EC 2.3.1.16, 2.3.1.9
   CoA + 3-Oxoadipyl-CoA -> Acetyl-CoA + Succinyl-CoA  (cytosol)
   Genes: UAWH01000005_1_239

2. Acetyl-CoA:acetyl-CoA C-acetyltransferase, EC 2.3.1.16, 2.3.1.9
   2 Acetyl-CoA <-> CoA + Acetoacetyl-CoA  (cytosol)
   Genes: UAWH01000005_1_239

3. (R)-3-Hydroxybutanoyl-CoA:NADP+ oxidoreductase, EC 1.1.1.36
   H+ + NADPH + Acetoacetyl-CoA -> NADP + (R)-3-Hydroxybutanoyl-CoA  (cytosol)
   Genes: UAWH01000014_1_149

4. (S)-3-Hydroxybutanoyl-CoA:NADP+ oxidoreductase, EC 1.1.1.157
   2 H+ + NADPH + Acetoacetyl-CoA -> NADP + 3-Hydroxybutanoyl-CoA  (cytosol)
   Genes: UAWH01000014_1_138 or UAWH01000014_1_149

5. 3_Hydroxybutyryl_CoA_reductase, EC 1.1.1.36
   NAD + M_3_Hydroxybutyryl_CoA <-> 2 H+ + NADH + Acetoacetyl-CoA  (cytosol)
   Genes: UAWH01000014_1_149

6. acetyl-CoA:propanoyl-CoA 2-C-acetyltransferase, EC 2.3.1.16, 2.3.1.9
   Acetyl-CoA + Propionyl-CoA <-> CoA + 2-Methylacetoacetyl-CoA  (cytosol)
   Genes: UAWH01000005_1_239

7. butanoyl-CoA:acetyl-CoA C-butanoyltransferase, EC 2.3.1.16, 2.3.1.9
   Acetyl-CoA + Butyryl-CoA <-> CoA + 3-Oxohexanoyl-CoA  (cytosol)
   Genes: UAWH01000005_1_239

8. (3R)-3-Hydroxyacyl-CoA:NADP+ oxidoreductase, EC 1.1.1.36
   H+ + NADPH + 3-Oxohexanoyl-CoA <-> NADP + (R)-Hydroxyhexanoyl-CoA  (cytosol)
   Genes: UAWH01000014_1_149

9. Octanoyl-CoA:acetyl-CoA C-acyltransferase, EC 2.3.1.16, 2.3.1.9
   Acetyl-CoA + Octanoyl-CoA <-> CoA + 3-Oxodecanoyl-CoA  (cytosol)
   Genes: UAWH01000005_1_239

10. (3R)-3-Hydroxyacyl-CoA:NADP+ oxidoreductase, EC 1.1.1.36
   H+ + NADPH + 3-Oxodecanoyl-CoA <-> NADP + (R)-Hydroxydecanoyl-CoA  (cytosol)
   Genes: UAWH01000014_1_149

11. myristoyl-CoA:acetylCoA C-myristoyltransferase, EC 2.3.1.16, 2.3.1.9
   Acetyl-CoA + Myristoyl-CoA <-> CoA + 3-Oxopalmitoyl-CoA  (cytosol)
   Genes: UAWH01000005_1_239

12. Decanoyl-CoA:acetyl-CoA C-acyltransferase, EC 2.3.1.16, 2.3.1.9
   Acetyl-CoA + Decanoyl-CoA <-> CoA + 3-Oxododecanoyl-CoA  (cytosol)
   Genes: UAWH01000005_1_239

13. (R)-Hydroxyacyl-CoA:NADP oxidoreductase, EC 1.1.1.36
   H+ + NADPH + 3-Oxododecanoyl-CoA <-> NADP + (R)-3-Hydroxydodecanoyl-CoA  (cytosol)
   Genes: UAWH01000014_1_149

14. Hexanoyl-CoA:acetyl-CoA C-acyltransferase, EC 2.3.1.16, 2.3.1.9
   Acetyl-CoA + Hexanoyl-CoA <-> CoA + 3-Oxooctanoyl-CoA  (cytosol)
   Genes: UAWH01000005_1_239

15. (3R)-3-Hydroxyacyl-CoA:NADP+ oxidoreductase, EC 1.1.1.36
   H+ + NADPH + 3-Oxooctanoyl-CoA <-> NADP + (R)-Hydroxyoctanoyl-CoA  (cytosol)
   Genes: UAWH01000014_1_149

16. rxn03796, EC 2.3.1.16, 2.3.1.9
   CoA + Benzoyl acetyl-CoA <-> H+ + Acetyl-CoA + Benzoyl-CoA  (cytosol)
   Genes: UAWH01000005_1_239

17. Acyl-CoA:acetyl-CoA C-acyltransferase, EC 2.3.1.16, 2.3.1.9
   Acetyl-CoA + Acyl-CoA <-> CoA + 3-Oxoacyl-CoA  (cytosol)
   Genes: UAWH01000005_1_239

18. (3R)-3-Hydroxyacyl-CoA:NADP+ oxidoreductase, EC 1.1.1.36
   NADP + (R)-3-Hydroxyacyl-CoA <-> H+ + NADPH + 3-Oxoacyl-CoA  (cytosol)

19. Lauroyl-CoA:acetyl-CoA C-acyltransferase, EC 2.3.1.16, 2.3.1.9
   Acetyl-CoA + Lauroyl-CoA <-> CoA + 3-Oxotetradecanoyl-CoA  (cytosol)
   Genes: UAWH01000005_1_239

20. (3R)-3-Hydroxyacyl-CoA:NADP+ oxidoreductase, EC 1.1.1.36
   H+ + NADPH + 3-Oxotetradecanoyl-CoA <-> NADP + (R)-3-hydroxytetradecanoyl-coa  (cytosol)
   Genes: UAWH01000014_1_149

21. rxn07681, EC 2.3.1.16, 2.3.1.9
   Acetyl-CoA + OPC6-CoA <-> CoA + 3-Oxo-OPC8-CoA  (cytosol)
   Genes: UAWH01000005_1_239

22. rxn07685, EC 2.3.1.16, 2.3.1.9
   Acetyl-CoA + OPC4-CoA <-> CoA + 3-Oxo-OPC6-CoA  (cytosol)
   Genes: UAWH01000005_1_239

23. rxn07689, EC 2.3.1.16, 2.3.1.9
   Acetyl-CoA + (+)-7-Isojasmonic acid CoA <-> CoA + 3-Oxo-OPC4-CoA  (cytosol)
   Genes: UAWH01000005_1_239

24. rxn07727, EC 2.3.1.16, 2.3.1.9
   Acetyl-CoA + (4Z,7Z,10Z,13Z,16Z,19Z)-Docosahexaenoyl-CoA <-> CoA + (6Z,9Z,12Z,15Z,18Z,21Z)-3-Oxotetracosahexa-6,9,12,15,18,21-enoyl-CoA  (cytosol)
   Genes: UAWH01000005_1_239

25. rxn07743, EC 2.3.1.16, 2.3.1.9
   Acetyl-CoA + (4Z,7Z,10Z,13Z,16Z)-Docosapentaenoyl-CoA <-> CoA + (6Z,9Z,12Z,15Z,18Z)-3-Oxotetracosapenta-6,9,12,15,18-enoyl-CoA  (cytosol)
   Genes: UAWH01000005_1_239

26. 7-methyl-3-oxo-6-octenoyl-CoA:acetyl-CoA C-acyltransferase, EC 2.3.1.16, 2.3.1.9
   CoA + 7-Methyl-3-oxo-6-octenoyl-CoA <-> Acetyl-CoA + 5-Methylhex-4-enoyl-CoA  (cytosol)
   Genes: UAWH01000005_1_239

27. 3-methylcrotonyl-CoA:acetyl-CoA C-acyltransferase, EC 2.3.1.16, 2.3.1.9
   CoA + 5-Methyl-3-oxo-4-hexenoyl-CoA <-> H+ + Acetyl-CoA + Dimethylacryloyl-CoA  (cytosol)
   Genes: UAWH01000005_1_239

28. Butanoate:CoA ligase (AMP-forming), EC 6.2.1.2, 6.2.1.3
   ATP + CoA + Butyrate -> PPi + H+ + AMP + Butyryl-CoA  (cytosol)

29. acetyl-CoA C-acyltransferase, putative / 3-ketoacyl-CoA thiolase, putative, EC 2.3.1.16, 2.3.1.9
   CoA + 3alpha,7alpha-Dihydroxy-5beta-24-oxocholestanoyl-CoA -> Propionyl-CoA + Chenodeoxyglycocholoyl-CoA  (cytosol)
   Genes: UAWH01000005_1_239

30. 3-ketoacyl-CoA thiolase, EC 2.3.1.16, 2.3.1.9
   CoA + 3-Oxostearoyl-CoA -> H+ + Acetyl-CoA + Palmitoyl-CoA  (cytosol)
   Genes: UAWH01000005_1_239